Path2Models BMID000000141069: Phosphonate and phosphinate metabolism
Organism: Salmonella enterica subsp. arizonae serovar 62:z4,z23:- str. RSK2980
8 reactions and 11 genes.
The model assigns no subsystems; reactions are grouped by the KEGG pathway of their KEGG reaction, so a group may be only a fragment of its pathway. Arrows are two-way because the pipeline did not curate directions.

1. Phosphonoacetate phosphonohydrolase (MNXR6705_i), EC 3.11.1.2
   H2O + hydrogen phosphonatoacetate(2-) ⇌ H(+) + acetate + phosphate  (intracellular)
   Genes: SARI_03369

2. acetyl-CoA:demethylphosphinothricin N-acetyltransferase (MNXR18463_i), EC 2.3.1.-
   H(+) + CoA + N-acetyl demethylphosphinothricin ⇌ acetyl-CoA(4-) + demethyl-phosphinothricin  (intracellular)
   Genes: SARI_01387

3. RXN0-6732.c (MNXR61426_i), EC 2.7.8.37
   H(+) + methylphosphonate + ATP ⇌ alpha-D-ribose 1-methylphosphonate 5-triphosphate + adenine  (intracellular)
   Genes: SARI_03374 or SARI_03375 or SARI_03376 or SARI_03379

4. RXN0-6733.c (MNXR61427_i), EC 3.6.1.63
   2 H(+) + diphosphate(3-) + alpha-D-ribose 1-methylphosphonate 5-phosphate ⇌ alpha-D-ribose 1-methylphosphonate 5-triphosphate + H2O  (intracellular)
   Genes: SARI_03380

5. alpha-D-Ribose 1-methylphosphonate 5-phosphate <=> alpha-D-Ribose-1,2-cyclic-phosphate-5-phosphate + Methane (R10204_i), EC 4.7.1.1
   alpha-D-ribose 1-methylphosphonate 5-phosphate ⇌ kegg_C20440 + methane  (intracellular)
   Genes: SARI_03377

6. alpha-D-Ribose-1,2-cyclic-phosphate-5-phosphate + H2O <=> D-Ribose 1,5-bisphosphate (R10205_i), EC 3.1.4.55
   kegg_C20440 + H2O ⇌ alpha-D-ribose 1,5-bisphosphate  (intracellular)
   Genes: SARI_03383

7. (2-Aminoethyl)phosphonate:pyruvate aminotransferase (MNXR8053_i), EC 2.6.1.37
   (2-aminoethyl)phosphonic acid zwitterion + pyruvate ⇌ L-alanine zwitterion + phosphonoacetaldehyde  (intracellular)
   Genes: MetaCyc_GH9O_3144_MONOMER

8. 2-Phosphonoacetaldehyde phosphonohydrolase (MNXR6727_i), EC 3.11.1.1
   H2O + phosphonoacetaldehyde ⇌ H(+) + acetaldehyde + phosphate  (intracellular)
   Genes: MetaCyc_GH9O_3143_MONOMER

Genes: SARI_03369, SARI_01387, SARI_03374, SARI_03375, SARI_03376, SARI_03379, SARI_03380, SARI_03377, SARI_03383, MetaCyc_GH9O_3144_MONOMER, MetaCyc_GH9O_3143_MONOMER